Phenylalanine, tyrosine and tryptophan biosynthesis in Lachnoclostridium phytofermentans ISDg
Subsystem of KBase model GCF_000018685.1, a genome-scale metabolic model of Lachnoclostridium phytofermentans ISDg. It holds 19 reactions and 18 genes.
The model file names no subsystems; reactions are grouped by the subsystem or pathway that their identifiers have in BiGG, VMH, KEGG or MetaCyc, so a group may be only a fragment of its pathway.

- ATP + Shikimate <=> ADP + H+ + 3-phosphoshikimate in the cytosol. ATP:shikimate 3-phosphotransferase (EC 2.7.1.71), encoded by CPHY_RS20075. KEGG R02412.
- Phosphoenolpyruvate + 3-phosphoshikimate <=> Phosphate + 5-O--1-Carboxyvinyl-3-phosphoshikimate in the cytosol. Phosphoenolpyruvate:3-phosphoshikimate 5-O-(1-carboxyvinyl)-transferase (EC 2.5.1.19), encoded by CPHY_RS13105. KEGG R03460.
- 5-O--1-Carboxyvinyl-3-phosphoshikimate => Phosphate + Chorismate in the cytosol. 5-O-(1-Carboxyvinyl)-3-phosphoshikimate phosphate-lyase (chorismate-forming) (EC 4.2.3.5), encoded by CPHY_RS16035. KEGG R01714.
- L-Glutamine + Chorismate => Pyruvate + L-Glutamate + H+ + Anthranilate in the cytosol. Chorismate pyruvate-lyase (amino-accepting) (EC 4.1.3.27), encoded by CPHY_RS19910 and CPHY_RS19905. KEGG R00986.
- Anthranilate + PRPP => PPi + H+ + N-5-phosphoribosyl-anthranilate in the cytosol. N-(5-Phospho-D-ribosyl)anthranilate:pyrophosphate phosphoribosyl-transferase (EC 2.4.2.18), encoded by CPHY_RS19900. KEGG R01073.
- N-5-phosphoribosyl-anthranilate <=> 1-(2-carboxyphenylamino)-1-deoxyribulose 5-phosphate in the cytosol. N-(5-Phospho-beta-D-ribosyl)anthranilate ketol-isomerase (EC 5.3.1.24), encoded by CPHY_RS19890. KEGG R03509.
- H+ + 1-(2-carboxyphenylamino)-1-deoxyribulose 5-phosphate => H2O + CO2 + Indoleglycerol phosphate in the cytosol. 1-(2-Carboxyphenylamino)-1-deoxy-D-ribulose-5-phosphate carboxy-lyase(cyclizing) (EC 4.1.1.48), encoded by CPHY_RS19895. KEGG R03508.
- Indoleglycerol phosphate <=> Glyceraldehyde3-phosphate + indol in the cytosol. (1S,2R)-1-C-(indol-3-yl)glycerol 3-phosphate D-glyceraldehyde-3-phosphate-lyase (EC 4.1.2.8, 4.2.1.20), encoded by CPHY_RS19885 and CPHY_RS19880. KEGG R02340.
- L-Serine + indol => H2O + L-Tryptophan in the cytosol. L-serine hydro-lyase (adding indole; L-tryptophan-forming) (EC 4.2.1.122, 4.2.1.20), encoded by CPHY_RS19885 and CPHY_RS19880. KEGG R00674.
- NH3 + Chorismate => H2O + Pyruvate + H+ + Anthranilate in the cytosol. chorismate pyruvate-lyase (amino-accepting; anthranilate-forming) (EC 4.1.3.27), encoded by CPHY_RS19910 and CPHY_RS19905. KEGG R00985.
- Chorismate => Prephenate in the cytosol. Chorismate pyruvatemutase (EC 5.4.99.5), no gene assigned. KEGG R01715.
- NAD + Prephenate => NADH + CO2 + p-hydroxyphenylpyruvate in the cytosol. Prephenate:NAD+ oxidoreductase(decarboxylating) (EC 1.3.1.12), encoded by CPHY_RS13100. KEGG R01728.
- NADP + Prephenate => NADPH + CO2 + p-hydroxyphenylpyruvate in the cytosol. Prephenate:NADP+ oxidoreductase(decarboxylating) (EC 1.3.1.13), encoded by CPHY_RS13100. KEGG R01730.
- H+ + Prephenate => H2O + CO2 + Phenylpyruvate in the cytosol. prephenate hydro-lyase (decarboxylating; phenylpyruvate-forming) (EC 4.2.1.51, 4.2.1.91), encoded by CPHY_RS07040. KEGG R01373.
- Oxaloacetate + Pretyrosine <=> L-Aspartate + Prephenate in the cytosol. L-arogenate:2-oxoglutarate aminotransferase (EC 2.6.1.57, 2.6.1.78), encoded by CPHY_RS18305. KEGG R01731.
- NADP + Shikimate <=> NADPH + H+ + 3-Dehydroshikimate in the cytosol. Shikimate:NADP+ 3-oxidoreductase (EC 1.1.1.25, 1.1.1.282), encoded by CPHY_RS13030. KEGG R02413.
- H2O + Phosphoenolpyruvate + D-Erythrose4-phosphate => Phosphate + DAHP in the cytosol. Phosphoenolpyruvate:D-erythrose-4-phosphate C-(1-carboxyvinyl)transferase (phosphate hydrolysing, 2-carboxy-2-oxoethyl-forming) (EC 2.5.1.54, 4.1.2.15), encoded by CPHY_RS13095 and CPHY_RS13370. KEGG R01826.
- DAHP => Phosphate + 5-Dehydroquinate in the cytosol. 2-Dehydro-3-deoxy-D-arabino-heptonate 7-phosphate phosphate-lyase (cyclyzing) (EC 4.2.3.4), encoded by CPHY_RS12185. KEGG R03083.
- 5-Dehydroquinate => H2O + 3-Dehydroshikimate in the cytosol. 3-Dehydroquinate hydro-lyase (EC 4.2.1.10), encoded by CPHY_RS13060. KEGG R03084.

Genes: CPHY_RS19885, CPHY_RS19880, CPHY_RS20075, CPHY_RS13100, CPHY_RS12185, CPHY_RS19910, CPHY_RS19905, CPHY_RS13030, CPHY_RS07040, CPHY_RS16035, CPHY_RS18305, CPHY_RS19890, CPHY_RS19900, CPHY_RS13105, CPHY_RS13060, CPHY_RS13095, CPHY_RS13370, CPHY_RS19895